Reactions with no subsystem in an organism or community that the file does not name (part 479 of 494)
Subsystem of ME_matrix_GlcAer_WT (opencobra/cobratoolbox), a genome-scale metabolic model of an organism or community that the file does not name. It holds 61636 reactions.

- 27 GTP C10H12N5O14P3 + 54 H2O + tl_term_b3870_27_rib_cplx2 -> 27 EF-G.GDP + 27 EF-Tu.GDP + 27 RF2_mono_inact + 27 RF3_mono.GDP_inact + 27 Rrf_mono_inact + 27 b3870 [aa] + b3870_mRNA_2 + 27 GDP C10H12N5O11P2 + 81 H+ + 81 Phosphate + 27 rib_70 + 27 val2_tRNA. tl_term_b3870_27_rib_RF2_2, no gene assigned.
- 13 RF1_mono + 13 RF3_mono.GDP + 13 Rrf_mono + rib_70_elo2_b3875_13_cplx <-> tl_term_b3875_13_rib_cplx. tl_term_b3875_13_rib1, no gene assigned.
- 13 GTP C10H12N5O14P3 + 26 H2O + tl_term_b3875_13_rib_cplx -> 13 EF-G.GDP + 13 EF-Tu.GDP + 13 RF1_mono_inact + 13 RF3_mono.GDP_inact + 13 Rrf_mono_inact + 13 b3875 [aa] + b3875_mRNA_2 + 13 GDP C10H12N5O11P2 + 39 H+ + 13 phe1_tRNA + 39 Phosphate + 13 rib_70. tl_term_b3875_13_rib2, no gene assigned.
- b3875_mRNA_2 -> b3875_mRNA_1 + b3875_min_slack + b3875_max_slack. b3875_CONV2, no gene assigned.
- RF1_mono + RF3_mono.GDP + Rrf_mono + rib_70_elo2_b3875_1_cplx <-> tl_term_b3875_1_rib_cplx. tl_term_b3875_1_rib1, no gene assigned.
- GTP C10H12N5O14P3 + 2 H2O + tl_term_b3875_1_rib_cplx -> EF-G.GDP + EF-Tu.GDP + RF1_mono_inact + RF3_mono.GDP_inact + Rrf_mono_inact + b3875 [aa] + b3875_mRNA_2 + GDP C10H12N5O11P2 + 3 H+ + phe1_tRNA + 3 Phosphate + rib_70. tl_term_b3875_1_rib2, no gene assigned.
- 6 RF1_mono + 6 RF3_mono.GDP + 6 Rrf_mono + rib_70_elo2_b3875_6_cplx <-> tl_term_b3875_6_rib_cplx. tl_term_b3875_6_rib1, no gene assigned.
- 6 GTP C10H12N5O14P3 + 12 H2O + tl_term_b3875_6_rib_cplx -> 6 EF-G.GDP + 6 EF-Tu.GDP + 6 RF1_mono_inact + 6 RF3_mono.GDP_inact + 6 Rrf_mono_inact + 6 b3875 [aa] + b3875_mRNA_2 + 6 GDP C10H12N5O11P2 + 18 H+ + 6 phe1_tRNA + 18 Phosphate + 6 rib_70. tl_term_b3875_6_rib2, no gene assigned.
- 11 RF1_mono + 11 RF3_mono.GDP + 11 Rrf_mono + rib_70_elo2_b3885_11_cplx <-> tl_term_b3885_11_rib_cplx. tl_term_b3885_11_rib1, no gene assigned.
- 11 GTP C10H12N5O14P3 + 22 H2O + tl_term_b3885_11_rib_cplx -> 11 EF-G.GDP + 11 EF-Tu.GDP + 11 RF1_mono_inact + 11 RF3_mono.GDP_inact + 11 Rrf_mono_inact + 11 b3885 [aa] + b3885_mRNA_2 + 11 cysT_tRNA + 11 GDP C10H12N5O11P2 + 33 H+ + 33 Phosphate + 11 rib_70. tl_term_b3885_11_rib2, no gene assigned.
- b3885_mRNA_2 -> b3885_mRNA_1 + b3885_min_slack + b3885_max_slack. b3885_CONV2, no gene assigned.
- 11 RF2_mono + 11 RF3_mono.GDP + 11 Rrf_mono + rib_70_elo2_b3885_11_cplx <-> tl_term_b3885_11_rib_cplx2. tl_term_b3885_11_rib_RF2_1, no gene assigned.
- 11 GTP C10H12N5O14P3 + 22 H2O + tl_term_b3885_11_rib_cplx2 -> 11 EF-G.GDP + 11 EF-Tu.GDP + 11 RF2_mono_inact + 11 RF3_mono.GDP_inact + 11 Rrf_mono_inact + 11 b3885 [aa] + b3885_mRNA_2 + 11 cysT_tRNA + 11 GDP C10H12N5O11P2 + 33 H+ + 33 Phosphate + 11 rib_70. tl_term_b3885_11_rib_RF2_2, no gene assigned.
- RF1_mono + RF3_mono.GDP + Rrf_mono + rib_70_elo2_b3885_1_cplx <-> tl_term_b3885_1_rib_cplx. tl_term_b3885_1_rib1, no gene assigned.
- GTP C10H12N5O14P3 + 2 H2O + tl_term_b3885_1_rib_cplx -> EF-G.GDP + EF-Tu.GDP + RF1_mono_inact + RF3_mono.GDP_inact + Rrf_mono_inact + b3885 [aa] + b3885_mRNA_2 + cysT_tRNA + GDP C10H12N5O11P2 + 3 H+ + 3 Phosphate + rib_70. tl_term_b3885_1_rib2, no gene assigned.
- RF2_mono + RF3_mono.GDP + Rrf_mono + rib_70_elo2_b3885_1_cplx <-> tl_term_b3885_1_rib_cplx2. tl_term_b3885_1_rib_RF2_1, no gene assigned.
- GTP C10H12N5O14P3 + 2 H2O + tl_term_b3885_1_rib_cplx2 -> EF-G.GDP + EF-Tu.GDP + RF2_mono_inact + RF3_mono.GDP_inact + Rrf_mono_inact + b3885 [aa] + b3885_mRNA_2 + cysT_tRNA + GDP C10H12N5O11P2 + 3 H+ + 3 Phosphate + rib_70. tl_term_b3885_1_rib_RF2_2, no gene assigned.
- 5 RF1_mono + 5 RF3_mono.GDP + 5 Rrf_mono + rib_70_elo2_b3885_5_cplx <-> tl_term_b3885_5_rib_cplx. tl_term_b3885_5_rib1, no gene assigned.
- 5 GTP C10H12N5O14P3 + 10 H2O + tl_term_b3885_5_rib_cplx -> 5 EF-G.GDP + 5 EF-Tu.GDP + 5 RF1_mono_inact + 5 RF3_mono.GDP_inact + 5 Rrf_mono_inact + 5 b3885 [aa] + b3885_mRNA_2 + 5 cysT_tRNA + 5 GDP C10H12N5O11P2 + 15 H+ + 15 Phosphate + 5 rib_70. tl_term_b3885_5_rib2, no gene assigned.
- 5 RF2_mono + 5 RF3_mono.GDP + 5 Rrf_mono + rib_70_elo2_b3885_5_cplx <-> tl_term_b3885_5_rib_cplx2. tl_term_b3885_5_rib_RF2_1, no gene assigned.
- 5 GTP C10H12N5O14P3 + 10 H2O + tl_term_b3885_5_rib_cplx2 -> 5 EF-G.GDP + 5 EF-Tu.GDP + 5 RF2_mono_inact + 5 RF3_mono.GDP_inact + 5 Rrf_mono_inact + 5 b3885 [aa] + b3885_mRNA_2 + 5 cysT_tRNA + 5 GDP C10H12N5O11P2 + 15 H+ + 15 Phosphate + 5 rib_70. tl_term_b3885_5_rib_RF2_2, no gene assigned.
- 17 RF1_mono + 17 RF3_mono.GDP + 17 Rrf_mono + rib_70_elo2_b3886_17_cplx <-> tl_term_b3886_17_rib_cplx. tl_term_b3886_17_rib1, no gene assigned.
- 17 GTP C10H12N5O14P3 + 34 H2O + tl_term_b3886_17_rib_cplx -> 17 EF-G.GDP + 17 EF-Tu.GDP + 17 RF1_mono_inact + 17 RF3_mono.GDP_inact + 17 Rrf_mono_inact + 17 b3886 [aa] + b3886_mRNA_2 + 17 GDP C10H12N5O11P2 + 51 H+ + 51 Phosphate + 17 proM_tRNA + 17 rib_70. tl_term_b3886_17_rib2, no gene assigned.
- b3886_mRNA_2 -> b3886_mRNA_1 + b3886_min_slack + b3886_max_slack. b3886_CONV2, no gene assigned.
- RF1_mono + RF3_mono.GDP + Rrf_mono + rib_70_elo2_b3886_1_cplx <-> tl_term_b3886_1_rib_cplx. tl_term_b3886_1_rib1, no gene assigned.
- GTP C10H12N5O14P3 + 2 H2O + tl_term_b3886_1_rib_cplx -> EF-G.GDP + EF-Tu.GDP + RF1_mono_inact + RF3_mono.GDP_inact + Rrf_mono_inact + b3886 [aa] + b3886_mRNA_2 + GDP C10H12N5O11P2 + 3 H+ + 3 Phosphate + proM_tRNA + rib_70. tl_term_b3886_1_rib2, no gene assigned.
- 8 RF1_mono + 8 RF3_mono.GDP + 8 Rrf_mono + rib_70_elo2_b3886_8_cplx <-> tl_term_b3886_8_rib_cplx. tl_term_b3886_8_rib1, no gene assigned.
- 8 GTP C10H12N5O14P3 + 16 H2O + tl_term_b3886_8_rib_cplx -> 8 EF-G.GDP + 8 EF-Tu.GDP + 8 RF1_mono_inact + 8 RF3_mono.GDP_inact + 8 Rrf_mono_inact + 8 b3886 [aa] + b3886_mRNA_2 + 8 GDP C10H12N5O11P2 + 24 H+ + 24 Phosphate + 8 proM_tRNA + 8 rib_70. tl_term_b3886_8_rib2, no gene assigned.
- RF1_mono + RF3_mono.GDP + Rrf_mono + rib_70_elo2_b3887_1_cplx <-> tl_term_b3887_1_rib_cplx. tl_term_b3887_1_rib1, no gene assigned.
- GTP C10H12N5O14P3 + 2 H2O + tl_term_b3887_1_rib_cplx -> EF-G.GDP + EF-Tu.GDP + RF1_mono_inact + RF3_mono.GDP_inact + Rrf_mono_inact + b3887 [aa] + b3887_mRNA_2 + GDP C10H12N5O11P2 + 3 H+ + 3 Phosphate + rib_70 + val1_tRNA. tl_term_b3887_1_rib2, no gene assigned.
- b3887_mRNA_2 -> b3887_mRNA_1 + b3887_min_slack + b3887_max_slack. b3887_CONV2, no gene assigned.
- 4 RF1_mono + 4 RF3_mono.GDP + 4 Rrf_mono + rib_70_elo2_b3887_4_cplx <-> tl_term_b3887_4_rib_cplx. tl_term_b3887_4_rib1, no gene assigned.
- 4 GTP C10H12N5O14P3 + 8 H2O + tl_term_b3887_4_rib_cplx -> 4 EF-G.GDP + 4 EF-Tu.GDP + 4 RF1_mono_inact + 4 RF3_mono.GDP_inact + 4 Rrf_mono_inact + 4 b3887 [aa] + b3887_mRNA_2 + 4 GDP C10H12N5O11P2 + 12 H+ + 12 Phosphate + 4 rib_70 + 4 val1_tRNA. tl_term_b3887_4_rib2, no gene assigned.
- 8 RF1_mono + 8 RF3_mono.GDP + 8 Rrf_mono + rib_70_elo2_b3887_8_cplx <-> tl_term_b3887_8_rib_cplx. tl_term_b3887_8_rib1, no gene assigned.
- 8 GTP C10H12N5O14P3 + 16 H2O + tl_term_b3887_8_rib_cplx -> 8 EF-G.GDP + 8 EF-Tu.GDP + 8 RF1_mono_inact + 8 RF3_mono.GDP_inact + 8 Rrf_mono_inact + 8 b3887 [aa] + b3887_mRNA_2 + 8 GDP C10H12N5O11P2 + 24 H+ + 24 Phosphate + 8 rib_70 + 8 val1_tRNA. tl_term_b3887_8_rib2, no gene assigned.
- 19 RF2_mono + 19 RF3_mono.GDP + 19 Rrf_mono + rib_70_elo2_b3888_19_cplx <-> tl_term_b3888_19_rib_cplx. tl_term_b3888_19_rib1, no gene assigned.
- 19 GTP C10H12N5O14P3 + 38 H2O + tl_term_b3888_19_rib_cplx -> 19 EF-G.GDP + 19 EF-Tu.GDP + 19 RF2_mono_inact + 19 RF3_mono.GDP_inact + 19 Rrf_mono_inact + 19 b3888 [aa] + b3888_mRNA_2 + 19 GDP C10H12N5O11P2 + 19 glu1_tRNA + 57 H+ + 57 Phosphate + 19 rib_70. tl_term_b3888_19_rib2, no gene assigned.
- b3888_mRNA_2 -> b3888_mRNA_1 + b3888_min_slack + b3888_max_slack. b3888_CONV2, no gene assigned.
- RF2_mono + RF3_mono.GDP + Rrf_mono + rib_70_elo2_b3888_1_cplx <-> tl_term_b3888_1_rib_cplx. tl_term_b3888_1_rib1, no gene assigned.
- GTP C10H12N5O14P3 + 2 H2O + tl_term_b3888_1_rib_cplx -> EF-G.GDP + EF-Tu.GDP + RF2_mono_inact + RF3_mono.GDP_inact + Rrf_mono_inact + b3888 [aa] + b3888_mRNA_2 + GDP C10H12N5O11P2 + glu1_tRNA + 3 H+ + 3 Phosphate + rib_70. tl_term_b3888_1_rib2, no gene assigned.
- 9 RF2_mono + 9 RF3_mono.GDP + 9 Rrf_mono + rib_70_elo2_b3888_9_cplx <-> tl_term_b3888_9_rib_cplx. tl_term_b3888_9_rib1, no gene assigned.
- 9 GTP C10H12N5O14P3 + 18 H2O + tl_term_b3888_9_rib_cplx -> 9 EF-G.GDP + 9 EF-Tu.GDP + 9 RF2_mono_inact + 9 RF3_mono.GDP_inact + 9 Rrf_mono_inact + 9 b3888 [aa] + b3888_mRNA_2 + 9 GDP C10H12N5O11P2 + 9 glu1_tRNA + 27 H+ + 27 Phosphate + 9 rib_70. tl_term_b3888_9_rib2, no gene assigned.
- 18 RF1_mono + 18 RF3_mono.GDP + 18 Rrf_mono + rib_70_elo2_b3891_18_cplx <-> tl_term_b3891_18_rib_cplx. tl_term_b3891_18_rib1, no gene assigned.
- 18 GTP C10H12N5O14P3 + 36 H2O + tl_term_b3891_18_rib_cplx -> 18 EF-G.GDP + 18 EF-Tu.GDP + 18 RF1_mono_inact + 18 RF3_mono.GDP_inact + 18 Rrf_mono_inact + 18 b3891 [aa] + b3891_mRNA_2 + 18 GDP C10H12N5O11P2 + 18 glu1_tRNA + 54 H+ + 54 Phosphate + 18 rib_70. tl_term_b3891_18_rib2, no gene assigned.
- b3891_mRNA_2 -> b3891_mRNA_1 + b3891_min_slack + b3891_max_slack. b3891_CONV2, no gene assigned.
- 18 RF2_mono + 18 RF3_mono.GDP + 18 Rrf_mono + rib_70_elo2_b3891_18_cplx <-> tl_term_b3891_18_rib_cplx2. tl_term_b3891_18_rib_RF2_1, no gene assigned.
- 18 GTP C10H12N5O14P3 + 36 H2O + tl_term_b3891_18_rib_cplx2 -> 18 EF-G.GDP + 18 EF-Tu.GDP + 18 RF2_mono_inact + 18 RF3_mono.GDP_inact + 18 Rrf_mono_inact + 18 b3891 [aa] + b3891_mRNA_2 + 18 GDP C10H12N5O11P2 + 18 glu1_tRNA + 54 H+ + 54 Phosphate + 18 rib_70. tl_term_b3891_18_rib_RF2_2, no gene assigned.
- RF1_mono + RF3_mono.GDP + Rrf_mono + rib_70_elo2_b3891_1_cplx <-> tl_term_b3891_1_rib_cplx. tl_term_b3891_1_rib1, no gene assigned.
- GTP C10H12N5O14P3 + 2 H2O + tl_term_b3891_1_rib_cplx -> EF-G.GDP + EF-Tu.GDP + RF1_mono_inact + RF3_mono.GDP_inact + Rrf_mono_inact + b3891 [aa] + b3891_mRNA_2 + GDP C10H12N5O11P2 + glu1_tRNA + 3 H+ + 3 Phosphate + rib_70. tl_term_b3891_1_rib2, no gene assigned.
- RF2_mono + RF3_mono.GDP + Rrf_mono + rib_70_elo2_b3891_1_cplx <-> tl_term_b3891_1_rib_cplx2. tl_term_b3891_1_rib_RF2_1, no gene assigned.
- GTP C10H12N5O14P3 + 2 H2O + tl_term_b3891_1_rib_cplx2 -> EF-G.GDP + EF-Tu.GDP + RF2_mono_inact + RF3_mono.GDP_inact + Rrf_mono_inact + b3891 [aa] + b3891_mRNA_2 + GDP C10H12N5O11P2 + glu1_tRNA + 3 H+ + 3 Phosphate + rib_70. tl_term_b3891_1_rib_RF2_2, no gene assigned.
- 9 RF1_mono + 9 RF3_mono.GDP + 9 Rrf_mono + rib_70_elo2_b3891_9_cplx <-> tl_term_b3891_9_rib_cplx. tl_term_b3891_9_rib1, no gene assigned.
- 9 GTP C10H12N5O14P3 + 18 H2O + tl_term_b3891_9_rib_cplx -> 9 EF-G.GDP + 9 EF-Tu.GDP + 9 RF1_mono_inact + 9 RF3_mono.GDP_inact + 9 Rrf_mono_inact + 9 b3891 [aa] + b3891_mRNA_2 + 9 GDP C10H12N5O11P2 + 9 glu1_tRNA + 27 H+ + 27 Phosphate + 9 rib_70. tl_term_b3891_9_rib2, no gene assigned.
- 9 RF2_mono + 9 RF3_mono.GDP + 9 Rrf_mono + rib_70_elo2_b3891_9_cplx <-> tl_term_b3891_9_rib_cplx2. tl_term_b3891_9_rib_RF2_1, no gene assigned.
- 9 GTP C10H12N5O14P3 + 18 H2O + tl_term_b3891_9_rib_cplx2 -> 9 EF-G.GDP + 9 EF-Tu.GDP + 9 RF2_mono_inact + 9 RF3_mono.GDP_inact + 9 Rrf_mono_inact + 9 b3891 [aa] + b3891_mRNA_2 + 9 GDP C10H12N5O11P2 + 9 glu1_tRNA + 27 H+ + 27 Phosphate + 9 rib_70. tl_term_b3891_9_rib_RF2_2, no gene assigned.
- 12 RF1_mono + 12 RF3_mono.GDP + 12 Rrf_mono + rib_70_elo2_b3892_12_cplx <-> tl_term_b3892_12_rib_cplx. tl_term_b3892_12_rib1, no gene assigned.
- 12 GTP C10H12N5O14P3 + 24 H2O + tl_term_b3892_12_rib_cplx -> 12 EF-G.GDP + 12 EF-Tu.GDP + 12 RF1_mono_inact + 12 RF3_mono.GDP_inact + 12 Rrf_mono_inact + 12 b3892 [aa] + b3892_mRNA_2 + 12 GDP C10H12N5O11P2 + 12 glu1_tRNA + 36 H+ + 36 Phosphate + 12 rib_70. tl_term_b3892_12_rib2, no gene assigned.
- b3892_mRNA_2 -> b3892_mRNA_1 + b3892_min_slack + b3892_max_slack. b3892_CONV2, no gene assigned.
- RF1_mono + RF3_mono.GDP + Rrf_mono + rib_70_elo2_b3892_1_cplx <-> tl_term_b3892_1_rib_cplx. tl_term_b3892_1_rib1, no gene assigned.
- GTP C10H12N5O14P3 + 2 H2O + tl_term_b3892_1_rib_cplx -> EF-G.GDP + EF-Tu.GDP + RF1_mono_inact + RF3_mono.GDP_inact + Rrf_mono_inact + b3892 [aa] + b3892_mRNA_2 + GDP C10H12N5O11P2 + glu1_tRNA + 3 H+ + 3 Phosphate + rib_70. tl_term_b3892_1_rib2, no gene assigned.
- 6 RF1_mono + 6 RF3_mono.GDP + 6 Rrf_mono + rib_70_elo2_b3892_6_cplx <-> tl_term_b3892_6_rib_cplx. tl_term_b3892_6_rib1, no gene assigned.
- 6 GTP C10H12N5O14P3 + 12 H2O + tl_term_b3892_6_rib_cplx -> 6 EF-G.GDP + 6 EF-Tu.GDP + 6 RF1_mono_inact + 6 RF3_mono.GDP_inact + 6 Rrf_mono_inact + 6 b3892 [aa] + b3892_mRNA_2 + 6 GDP C10H12N5O11P2 + 6 glu1_tRNA + 18 H+ + 18 Phosphate + 6 rib_70. tl_term_b3892_6_rib2, no gene assigned.
- 17 RF1_mono + 17 RF3_mono.GDP + 17 Rrf_mono + rib_70_elo2_b3893_17_cplx <-> tl_term_b3893_17_rib_cplx. tl_term_b3893_17_rib1, no gene assigned.
- 17 GTP C10H12N5O14P3 + 34 H2O + tl_term_b3893_17_rib_cplx -> 17 EF-G.GDP + 17 EF-Tu.GDP + 17 RF1_mono_inact + 17 RF3_mono.GDP_inact + 17 Rrf_mono_inact + 17 b3893 [aa] + b3893_mRNA_2 + 17 GDP C10H12N5O11P2 + 51 H+ + 17 lys1_tRNA + 51 Phosphate + 17 rib_70. tl_term_b3893_17_rib2, no gene assigned.
- b3893_mRNA_2 -> b3893_mRNA_1 + b3893_min_slack + b3893_max_slack. b3893_CONV2, no gene assigned.
- RF1_mono + RF3_mono.GDP + Rrf_mono + rib_70_elo2_b3893_1_cplx <-> tl_term_b3893_1_rib_cplx. tl_term_b3893_1_rib1, no gene assigned.
- GTP C10H12N5O14P3 + 2 H2O + tl_term_b3893_1_rib_cplx -> EF-G.GDP + EF-Tu.GDP + RF1_mono_inact + RF3_mono.GDP_inact + Rrf_mono_inact + b3893 [aa] + b3893_mRNA_2 + GDP C10H12N5O11P2 + 3 H+ + lys1_tRNA + 3 Phosphate + rib_70. tl_term_b3893_1_rib2, no gene assigned.
- 8 RF1_mono + 8 RF3_mono.GDP + 8 Rrf_mono + rib_70_elo2_b3893_8_cplx <-> tl_term_b3893_8_rib_cplx. tl_term_b3893_8_rib1, no gene assigned.
- 8 GTP C10H12N5O14P3 + 16 H2O + tl_term_b3893_8_rib_cplx -> 8 EF-G.GDP + 8 EF-Tu.GDP + 8 RF1_mono_inact + 8 RF3_mono.GDP_inact + 8 Rrf_mono_inact + 8 b3893 [aa] + b3893_mRNA_2 + 8 GDP C10H12N5O11P2 + 24 H+ + 8 lys1_tRNA + 24 Phosphate + 8 rib_70. tl_term_b3893_8_rib2, no gene assigned.
- RF1_mono + RF3_mono.GDP + Rrf_mono + rib_70_elo2_b3894_1_cplx <-> tl_term_b3894_1_rib_cplx. tl_term_b3894_1_rib1, no gene assigned.
- GTP C10H12N5O14P3 + 2 H2O + tl_term_b3894_1_rib_cplx -> EF-G.GDP + EF-Tu.GDP + RF1_mono_inact + RF3_mono.GDP_inact + Rrf_mono_inact + b3894 [aa] + b3894_mRNA_2 + GDP C10H12N5O11P2 + 3 H+ + 3 Phosphate + rib_70 + val1_tRNA. tl_term_b3894_1_rib2, no gene assigned.
- b3894_mRNA_2 -> b3894_mRNA_1 + b3894_min_slack + b3894_max_slack. b3894_CONV2, no gene assigned.
- RF2_mono + RF3_mono.GDP + Rrf_mono + rib_70_elo2_b3894_1_cplx <-> tl_term_b3894_1_rib_cplx2. tl_term_b3894_1_rib_RF2_1, no gene assigned.
- GTP C10H12N5O14P3 + 2 H2O + tl_term_b3894_1_rib_cplx2 -> EF-G.GDP + EF-Tu.GDP + RF2_mono_inact + RF3_mono.GDP_inact + Rrf_mono_inact + b3894 [aa] + b3894_mRNA_2 + GDP C10H12N5O11P2 + 3 H+ + 3 Phosphate + rib_70 + val1_tRNA. tl_term_b3894_1_rib_RF2_2, no gene assigned.
- 29 RF1_mono + 29 RF3_mono.GDP + 29 Rrf_mono + rib_70_elo2_b3894_29_cplx <-> tl_term_b3894_29_rib_cplx. tl_term_b3894_29_rib1, no gene assigned.
- 29 GTP C10H12N5O14P3 + 58 H2O + tl_term_b3894_29_rib_cplx -> 29 EF-G.GDP + 29 EF-Tu.GDP + 29 RF1_mono_inact + 29 RF3_mono.GDP_inact + 29 Rrf_mono_inact + 29 b3894 [aa] + b3894_mRNA_2 + 29 GDP C10H12N5O11P2 + 87 H+ + 87 Phosphate + 29 rib_70 + 29 val1_tRNA. tl_term_b3894_29_rib2, no gene assigned.
- 29 RF2_mono + 29 RF3_mono.GDP + 29 Rrf_mono + rib_70_elo2_b3894_29_cplx <-> tl_term_b3894_29_rib_cplx2. tl_term_b3894_29_rib_RF2_1, no gene assigned.
- 29 GTP C10H12N5O14P3 + 58 H2O + tl_term_b3894_29_rib_cplx2 -> 29 EF-G.GDP + 29 EF-Tu.GDP + 29 RF2_mono_inact + 29 RF3_mono.GDP_inact + 29 Rrf_mono_inact + 29 b3894 [aa] + b3894_mRNA_2 + 29 GDP C10H12N5O11P2 + 87 H+ + 87 Phosphate + 29 rib_70 + 29 val1_tRNA. tl_term_b3894_29_rib_RF2_2, no gene assigned.
- 59 RF1_mono + 59 RF3_mono.GDP + 59 Rrf_mono + rib_70_elo2_b3894_59_cplx <-> tl_term_b3894_59_rib_cplx. tl_term_b3894_59_rib1, no gene assigned.
- 59 GTP C10H12N5O14P3 + 118 H2O + tl_term_b3894_59_rib_cplx -> 59 EF-G.GDP + 59 EF-Tu.GDP + 59 RF1_mono_inact + 59 RF3_mono.GDP_inact + 59 Rrf_mono_inact + 59 b3894 [aa] + b3894_mRNA_2 + 59 GDP C10H12N5O11P2 + 177 H+ + 177 Phosphate + 59 rib_70 + 59 val1_tRNA. tl_term_b3894_59_rib2, no gene assigned.
- 59 RF2_mono + 59 RF3_mono.GDP + 59 Rrf_mono + rib_70_elo2_b3894_59_cplx <-> tl_term_b3894_59_rib_cplx2. tl_term_b3894_59_rib_RF2_1, no gene assigned.
- 59 GTP C10H12N5O14P3 + 118 H2O + tl_term_b3894_59_rib_cplx2 -> 59 EF-G.GDP + 59 EF-Tu.GDP + 59 RF2_mono_inact + 59 RF3_mono.GDP_inact + 59 Rrf_mono_inact + 59 b3894 [aa] + b3894_mRNA_2 + 59 GDP C10H12N5O11P2 + 177 H+ + 177 Phosphate + 59 rib_70 + 59 val1_tRNA. tl_term_b3894_59_rib_RF2_2, no gene assigned.
- 16 RF1_mono + 16 RF3_mono.GDP + 16 Rrf_mono + rib_70_elo2_b3902_16_cplx <-> tl_term_b3902_16_rib_cplx. tl_term_b3902_16_rib1, no gene assigned.
- 16 GTP C10H12N5O14P3 + 32 H2O + tl_term_b3902_16_rib_cplx -> 16 EF-G.GDP + 16 EF-Tu.GDP + 16 RF1_mono_inact + 16 RF3_mono.GDP_inact + 16 Rrf_mono_inact + 16 b3902 [aa] + b3902_mRNA_2 + 16 GDP C10H12N5O11P2 + 48 H+ + 16 leu1_tRNA + 48 Phosphate + 16 rib_70. tl_term_b3902_16_rib2, no gene assigned.
- b3902_mRNA_2 -> b3902_mRNA_1 + b3902_min_slack + b3902_max_slack. b3902_CONV2, no gene assigned.
- 16 RF2_mono + 16 RF3_mono.GDP + 16 Rrf_mono + rib_70_elo2_b3902_16_cplx <-> tl_term_b3902_16_rib_cplx2. tl_term_b3902_16_rib_RF2_1, no gene assigned.
- 16 GTP C10H12N5O14P3 + 32 H2O + tl_term_b3902_16_rib_cplx2 -> 16 EF-G.GDP + 16 EF-Tu.GDP + 16 RF2_mono_inact + 16 RF3_mono.GDP_inact + 16 Rrf_mono_inact + 16 b3902 [aa] + b3902_mRNA_2 + 16 GDP C10H12N5O11P2 + 48 H+ + 16 leu1_tRNA + 48 Phosphate + 16 rib_70. tl_term_b3902_16_rib_RF2_2, no gene assigned.
- RF1_mono + RF3_mono.GDP + Rrf_mono + rib_70_elo2_b3902_1_cplx <-> tl_term_b3902_1_rib_cplx. tl_term_b3902_1_rib1, no gene assigned.
- GTP C10H12N5O14P3 + 2 H2O + tl_term_b3902_1_rib_cplx -> EF-G.GDP + EF-Tu.GDP + RF1_mono_inact + RF3_mono.GDP_inact + Rrf_mono_inact + b3902 [aa] + b3902_mRNA_2 + GDP C10H12N5O11P2 + 3 H+ + leu1_tRNA + 3 Phosphate + rib_70. tl_term_b3902_1_rib2, no gene assigned.
- RF2_mono + RF3_mono.GDP + Rrf_mono + rib_70_elo2_b3902_1_cplx <-> tl_term_b3902_1_rib_cplx2. tl_term_b3902_1_rib_RF2_1, no gene assigned.
- GTP C10H12N5O14P3 + 2 H2O + tl_term_b3902_1_rib_cplx2 -> EF-G.GDP + EF-Tu.GDP + RF2_mono_inact + RF3_mono.GDP_inact + Rrf_mono_inact + b3902 [aa] + b3902_mRNA_2 + GDP C10H12N5O11P2 + 3 H+ + leu1_tRNA + 3 Phosphate + rib_70. tl_term_b3902_1_rib_RF2_2, no gene assigned.
- 8 RF1_mono + 8 RF3_mono.GDP + 8 Rrf_mono + rib_70_elo2_b3902_8_cplx <-> tl_term_b3902_8_rib_cplx. tl_term_b3902_8_rib1, no gene assigned.
- 8 GTP C10H12N5O14P3 + 16 H2O + tl_term_b3902_8_rib_cplx -> 8 EF-G.GDP + 8 EF-Tu.GDP + 8 RF1_mono_inact + 8 RF3_mono.GDP_inact + 8 Rrf_mono_inact + 8 b3902 [aa] + b3902_mRNA_2 + 8 GDP C10H12N5O11P2 + 24 H+ + 8 leu1_tRNA + 24 Phosphate + 8 rib_70. tl_term_b3902_8_rib2, no gene assigned.
- 8 RF2_mono + 8 RF3_mono.GDP + 8 Rrf_mono + rib_70_elo2_b3902_8_cplx <-> tl_term_b3902_8_rib_cplx2. tl_term_b3902_8_rib_RF2_1, no gene assigned.
- 8 GTP C10H12N5O14P3 + 16 H2O + tl_term_b3902_8_rib_cplx2 -> 8 EF-G.GDP + 8 EF-Tu.GDP + 8 RF2_mono_inact + 8 RF3_mono.GDP_inact + 8 Rrf_mono_inact + 8 b3902 [aa] + b3902_mRNA_2 + 8 GDP C10H12N5O11P2 + 24 H+ + 8 leu1_tRNA + 24 Phosphate + 8 rib_70. tl_term_b3902_8_rib_RF2_2, no gene assigned.
- 12 RF1_mono + 12 RF3_mono.GDP + 12 Rrf_mono + rib_70_elo2_b3903_12_cplx <-> tl_term_b3903_12_rib_cplx. tl_term_b3903_12_rib1, no gene assigned.
- 12 GTP C10H12N5O14P3 + 24 H2O + tl_term_b3903_12_rib_cplx -> 12 EF-G.GDP + 12 EF-Tu.GDP + 12 RF1_mono_inact + 12 RF3_mono.GDP_inact + 12 Rrf_mono_inact + 12 b3903 [aa] + b3903_mRNA_2 + 12 GDP C10H12N5O11P2 + 12 glyU_tRNA + 36 H+ + 36 Phosphate + 12 rib_70. tl_term_b3903_12_rib2, no gene assigned.
- b3903_mRNA_2 -> b3903_mRNA_1 + b3903_min_slack + b3903_max_slack. b3903_CONV2, no gene assigned.
- 12 RF2_mono + 12 RF3_mono.GDP + 12 Rrf_mono + rib_70_elo2_b3903_12_cplx <-> tl_term_b3903_12_rib_cplx2. tl_term_b3903_12_rib_RF2_1, no gene assigned.
- 12 GTP C10H12N5O14P3 + 24 H2O + tl_term_b3903_12_rib_cplx2 -> 12 EF-G.GDP + 12 EF-Tu.GDP + 12 RF2_mono_inact + 12 RF3_mono.GDP_inact + 12 Rrf_mono_inact + 12 b3903 [aa] + b3903_mRNA_2 + 12 GDP C10H12N5O11P2 + 12 glyU_tRNA + 36 H+ + 36 Phosphate + 12 rib_70. tl_term_b3903_12_rib_RF2_2, no gene assigned.
- RF1_mono + RF3_mono.GDP + Rrf_mono + rib_70_elo2_b3903_1_cplx <-> tl_term_b3903_1_rib_cplx. tl_term_b3903_1_rib1, no gene assigned.
- GTP C10H12N5O14P3 + 2 H2O + tl_term_b3903_1_rib_cplx -> EF-G.GDP + EF-Tu.GDP + RF1_mono_inact + RF3_mono.GDP_inact + Rrf_mono_inact + b3903 [aa] + b3903_mRNA_2 + GDP C10H12N5O11P2 + glyU_tRNA + 3 H+ + 3 Phosphate + rib_70. tl_term_b3903_1_rib2, no gene assigned.
- RF2_mono + RF3_mono.GDP + Rrf_mono + rib_70_elo2_b3903_1_cplx <-> tl_term_b3903_1_rib_cplx2. tl_term_b3903_1_rib_RF2_1, no gene assigned.
- GTP C10H12N5O14P3 + 2 H2O + tl_term_b3903_1_rib_cplx2 -> EF-G.GDP + EF-Tu.GDP + RF2_mono_inact + RF3_mono.GDP_inact + Rrf_mono_inact + b3903 [aa] + b3903_mRNA_2 + GDP C10H12N5O11P2 + glyU_tRNA + 3 H+ + 3 Phosphate + rib_70. tl_term_b3903_1_rib_RF2_2, no gene assigned.
- 24 RF1_mono + 24 RF3_mono.GDP + 24 Rrf_mono + rib_70_elo2_b3903_24_cplx <-> tl_term_b3903_24_rib_cplx. tl_term_b3903_24_rib1, no gene assigned.
- 24 GTP C10H12N5O14P3 + 48 H2O + tl_term_b3903_24_rib_cplx -> 24 EF-G.GDP + 24 EF-Tu.GDP + 24 RF1_mono_inact + 24 RF3_mono.GDP_inact + 24 Rrf_mono_inact + 24 b3903 [aa] + b3903_mRNA_2 + 24 GDP C10H12N5O11P2 + 24 glyU_tRNA + 72 H+ + 72 Phosphate + 24 rib_70. tl_term_b3903_24_rib2, no gene assigned.
- 24 RF2_mono + 24 RF3_mono.GDP + 24 Rrf_mono + rib_70_elo2_b3903_24_cplx <-> tl_term_b3903_24_rib_cplx2. tl_term_b3903_24_rib_RF2_1, no gene assigned.
- 24 GTP C10H12N5O14P3 + 48 H2O + tl_term_b3903_24_rib_cplx2 -> 24 EF-G.GDP + 24 EF-Tu.GDP + 24 RF2_mono_inact + 24 RF3_mono.GDP_inact + 24 Rrf_mono_inact + 24 b3903 [aa] + b3903_mRNA_2 + 24 GDP C10H12N5O11P2 + 24 glyU_tRNA + 72 H+ + 72 Phosphate + 24 rib_70. tl_term_b3903_24_rib_RF2_2, no gene assigned.
- 14 RF1_mono + 14 RF3_mono.GDP + 14 Rrf_mono + rib_70_elo2_b3904_14_cplx <-> tl_term_b3904_14_rib_cplx. tl_term_b3904_14_rib1, no gene assigned.
- 14 GTP C10H12N5O14P3 + 28 H2O + tl_term_b3904_14_rib_cplx -> 14 EF-G.GDP + 14 EF-Tu.GDP + 14 RF1_mono_inact + 14 RF3_mono.GDP_inact + 14 Rrf_mono_inact + 14 ala1_tRNA + 14 b3904 [aa] + b3904_mRNA_2 + 14 GDP C10H12N5O11P2 + 42 H+ + 42 Phosphate + 14 rib_70. tl_term_b3904_14_rib2, no gene assigned.
- b3904_mRNA_2 -> b3904_mRNA_1 + b3904_min_slack + b3904_max_slack. b3904_CONV2, no gene assigned.
- RF1_mono + RF3_mono.GDP + Rrf_mono + rib_70_elo2_b3904_1_cplx <-> tl_term_b3904_1_rib_cplx. tl_term_b3904_1_rib1, no gene assigned.
- GTP C10H12N5O14P3 + 2 H2O + tl_term_b3904_1_rib_cplx -> EF-G.GDP + EF-Tu.GDP + RF1_mono_inact + RF3_mono.GDP_inact + Rrf_mono_inact + ala1_tRNA + b3904 [aa] + b3904_mRNA_2 + GDP C10H12N5O11P2 + 3 H+ + 3 Phosphate + rib_70. tl_term_b3904_1_rib2, no gene assigned.
- 28 RF1_mono + 28 RF3_mono.GDP + 28 Rrf_mono + rib_70_elo2_b3904_28_cplx <-> tl_term_b3904_28_rib_cplx. tl_term_b3904_28_rib1, no gene assigned.
- 28 GTP C10H12N5O14P3 + 56 H2O + tl_term_b3904_28_rib_cplx -> 28 EF-G.GDP + 28 EF-Tu.GDP + 28 RF1_mono_inact + 28 RF3_mono.GDP_inact + 28 Rrf_mono_inact + 28 ala1_tRNA + 28 b3904 [aa] + b3904_mRNA_2 + 28 GDP C10H12N5O11P2 + 84 H+ + 84 Phosphate + 28 rib_70. tl_term_b3904_28_rib2, no gene assigned.
- 10 RF1_mono + 10 RF3_mono.GDP + 10 Rrf_mono + rib_70_elo2_b3907_10_cplx <-> tl_term_b3907_10_rib_cplx. tl_term_b3907_10_rib1, no gene assigned.
- 10 GTP C10H12N5O14P3 + 20 H2O + tl_term_b3907_10_rib_cplx -> 10 EF-G.GDP + 10 EF-Tu.GDP + 10 RF1_mono_inact + 10 RF3_mono.GDP_inact + 10 Rrf_mono_inact + 10 asn1_tRNA + 10 b3907 [aa] + b3907_mRNA_2 + 10 GDP C10H12N5O11P2 + 30 H+ + 30 Phosphate + 10 rib_70. tl_term_b3907_10_rib2, no gene assigned.
- b3907_mRNA_2 -> b3907_mRNA_1 + b3907_min_slack + b3907_max_slack. b3907_CONV2, no gene assigned.
- 10 RF2_mono + 10 RF3_mono.GDP + 10 Rrf_mono + rib_70_elo2_b3907_10_cplx <-> tl_term_b3907_10_rib_cplx2. tl_term_b3907_10_rib_RF2_1, no gene assigned.
- 10 GTP C10H12N5O14P3 + 20 H2O + tl_term_b3907_10_rib_cplx2 -> 10 EF-G.GDP + 10 EF-Tu.GDP + 10 RF2_mono_inact + 10 RF3_mono.GDP_inact + 10 Rrf_mono_inact + 10 asn1_tRNA + 10 b3907 [aa] + b3907_mRNA_2 + 10 GDP C10H12N5O11P2 + 30 H+ + 30 Phosphate + 10 rib_70. tl_term_b3907_10_rib_RF2_2, no gene assigned.
- RF1_mono + RF3_mono.GDP + Rrf_mono + rib_70_elo2_b3907_1_cplx <-> tl_term_b3907_1_rib_cplx. tl_term_b3907_1_rib1, no gene assigned.
- GTP C10H12N5O14P3 + 2 H2O + tl_term_b3907_1_rib_cplx -> EF-G.GDP + EF-Tu.GDP + RF1_mono_inact + RF3_mono.GDP_inact + Rrf_mono_inact + asn1_tRNA + b3907 [aa] + b3907_mRNA_2 + GDP C10H12N5O11P2 + 3 H+ + 3 Phosphate + rib_70. tl_term_b3907_1_rib2, no gene assigned.
- RF2_mono + RF3_mono.GDP + Rrf_mono + rib_70_elo2_b3907_1_cplx <-> tl_term_b3907_1_rib_cplx2. tl_term_b3907_1_rib_RF2_1, no gene assigned.
- GTP C10H12N5O14P3 + 2 H2O + tl_term_b3907_1_rib_cplx2 -> EF-G.GDP + EF-Tu.GDP + RF2_mono_inact + RF3_mono.GDP_inact + Rrf_mono_inact + asn1_tRNA + b3907 [aa] + b3907_mRNA_2 + GDP C10H12N5O11P2 + 3 H+ + 3 Phosphate + rib_70. tl_term_b3907_1_rib_RF2_2, no gene assigned.
- 20 RF1_mono + 20 RF3_mono.GDP + 20 Rrf_mono + rib_70_elo2_b3907_20_cplx <-> tl_term_b3907_20_rib_cplx. tl_term_b3907_20_rib1, no gene assigned.
- 20 GTP C10H12N5O14P3 + 40 H2O + tl_term_b3907_20_rib_cplx -> 20 EF-G.GDP + 20 EF-Tu.GDP + 20 RF1_mono_inact + 20 RF3_mono.GDP_inact + 20 Rrf_mono_inact + 20 asn1_tRNA + 20 b3907 [aa] + b3907_mRNA_2 + 20 GDP C10H12N5O11P2 + 60 H+ + 60 Phosphate + 20 rib_70. tl_term_b3907_20_rib2, no gene assigned.
- 20 RF2_mono + 20 RF3_mono.GDP + 20 Rrf_mono + rib_70_elo2_b3907_20_cplx <-> tl_term_b3907_20_rib_cplx2. tl_term_b3907_20_rib_RF2_1, no gene assigned.
- 20 GTP C10H12N5O14P3 + 40 H2O + tl_term_b3907_20_rib_cplx2 -> 20 EF-G.GDP + 20 EF-Tu.GDP + 20 RF2_mono_inact + 20 RF3_mono.GDP_inact + 20 Rrf_mono_inact + 20 asn1_tRNA + 20 b3907 [aa] + b3907_mRNA_2 + 20 GDP C10H12N5O11P2 + 60 H+ + 60 Phosphate + 20 rib_70. tl_term_b3907_20_rib_RF2_2, no gene assigned.
- 12 RF1_mono + 12 RF3_mono.GDP + 12 Rrf_mono + rib_70_elo2_b3908_12_cplx <-> tl_term_b3908_12_rib_cplx. tl_term_b3908_12_rib1, no gene assigned.
- 12 GTP C10H12N5O14P3 + 24 H2O + tl_term_b3908_12_rib_cplx -> 12 EF-G.GDP + 12 EF-Tu.GDP + 12 RF1_mono_inact + 12 RF3_mono.GDP_inact + 12 Rrf_mono_inact + 12 b3908 [aa] + b3908_mRNA_2 + 12 GDP C10H12N5O11P2 + 36 H+ + 12 lys1_tRNA + 36 Phosphate + 12 rib_70. tl_term_b3908_12_rib2, no gene assigned.
- b3908_mRNA_2 -> b3908_mRNA_1 + b3908_min_slack + b3908_max_slack. b3908_CONV2, no gene assigned.
- 12 RF2_mono + 12 RF3_mono.GDP + 12 Rrf_mono + rib_70_elo2_b3908_12_cplx <-> tl_term_b3908_12_rib_cplx2. tl_term_b3908_12_rib_RF2_1, no gene assigned.
- 12 GTP C10H12N5O14P3 + 24 H2O + tl_term_b3908_12_rib_cplx2 -> 12 EF-G.GDP + 12 EF-Tu.GDP + 12 RF2_mono_inact + 12 RF3_mono.GDP_inact + 12 Rrf_mono_inact + 12 b3908 [aa] + b3908_mRNA_2 + 12 GDP C10H12N5O11P2 + 36 H+ + 12 lys1_tRNA + 36 Phosphate + 12 rib_70. tl_term_b3908_12_rib_RF2_2, no gene assigned.
- RF1_mono + RF3_mono.GDP + Rrf_mono + rib_70_elo2_b3908_1_cplx <-> tl_term_b3908_1_rib_cplx. tl_term_b3908_1_rib1, no gene assigned.
- GTP C10H12N5O14P3 + 2 H2O + tl_term_b3908_1_rib_cplx -> EF-G.GDP + EF-Tu.GDP + RF1_mono_inact + RF3_mono.GDP_inact + Rrf_mono_inact + b3908 [aa] + b3908_mRNA_2 + GDP C10H12N5O11P2 + 3 H+ + lys1_tRNA + 3 Phosphate + rib_70. tl_term_b3908_1_rib2, no gene assigned.
- RF2_mono + RF3_mono.GDP + Rrf_mono + rib_70_elo2_b3908_1_cplx <-> tl_term_b3908_1_rib_cplx2. tl_term_b3908_1_rib_RF2_1, no gene assigned.
- GTP C10H12N5O14P3 + 2 H2O + tl_term_b3908_1_rib_cplx2 -> EF-G.GDP + EF-Tu.GDP + RF2_mono_inact + RF3_mono.GDP_inact + Rrf_mono_inact + b3908 [aa] + b3908_mRNA_2 + GDP C10H12N5O11P2 + 3 H+ + lys1_tRNA + 3 Phosphate + rib_70. tl_term_b3908_1_rib_RF2_2, no gene assigned.
- 6 RF1_mono + 6 RF3_mono.GDP + 6 Rrf_mono + rib_70_elo2_b3908_6_cplx <-> tl_term_b3908_6_rib_cplx. tl_term_b3908_6_rib1, no gene assigned.
- 6 GTP C10H12N5O14P3 + 12 H2O + tl_term_b3908_6_rib_cplx -> 6 EF-G.GDP + 6 EF-Tu.GDP + 6 RF1_mono_inact + 6 RF3_mono.GDP_inact + 6 Rrf_mono_inact + 6 b3908 [aa] + b3908_mRNA_2 + 6 GDP C10H12N5O11P2 + 18 H+ + 6 lys1_tRNA + 18 Phosphate + 6 rib_70. tl_term_b3908_6_rib2, no gene assigned.
- 6 RF2_mono + 6 RF3_mono.GDP + 6 Rrf_mono + rib_70_elo2_b3908_6_cplx <-> tl_term_b3908_6_rib_cplx2. tl_term_b3908_6_rib_RF2_1, no gene assigned.
- 6 GTP C10H12N5O14P3 + 12 H2O + tl_term_b3908_6_rib_cplx2 -> 6 EF-G.GDP + 6 EF-Tu.GDP + 6 RF2_mono_inact + 6 RF3_mono.GDP_inact + 6 Rrf_mono_inact + 6 b3908 [aa] + b3908_mRNA_2 + 6 GDP C10H12N5O11P2 + 18 H+ + 6 lys1_tRNA + 18 Phosphate + 6 rib_70. tl_term_b3908_6_rib_RF2_2, no gene assigned.
- 19 RF1_mono + 19 RF3_mono.GDP + 19 Rrf_mono + rib_70_elo2_b3909_19_cplx <-> tl_term_b3909_19_rib_cplx. tl_term_b3909_19_rib1, no gene assigned.
- 19 GTP C10H12N5O14P3 + 38 H2O + tl_term_b3909_19_rib_cplx -> 19 EF-G.GDP + 19 EF-Tu.GDP + 19 RF1_mono_inact + 19 RF3_mono.GDP_inact + 19 Rrf_mono_inact + 19 b3909 [aa] + b3909_mRNA_2 + 19 GDP C10H12N5O11P2 + 57 H+ + 19 lys1_tRNA + 57 Phosphate + 19 rib_70. tl_term_b3909_19_rib2, no gene assigned.
- b3909_mRNA_2 -> b3909_mRNA_1 + b3909_min_slack + b3909_max_slack. b3909_CONV2, no gene assigned.
- 19 RF2_mono + 19 RF3_mono.GDP + 19 Rrf_mono + rib_70_elo2_b3909_19_cplx <-> tl_term_b3909_19_rib_cplx2. tl_term_b3909_19_rib_RF2_1, no gene assigned.
- 19 GTP C10H12N5O14P3 + 38 H2O + tl_term_b3909_19_rib_cplx2 -> 19 EF-G.GDP + 19 EF-Tu.GDP + 19 RF2_mono_inact + 19 RF3_mono.GDP_inact + 19 Rrf_mono_inact + 19 b3909 [aa] + b3909_mRNA_2 + 19 GDP C10H12N5O11P2 + 57 H+ + 19 lys1_tRNA + 57 Phosphate + 19 rib_70. tl_term_b3909_19_rib_RF2_2, no gene assigned.
- RF1_mono + RF3_mono.GDP + Rrf_mono + rib_70_elo2_b3909_1_cplx <-> tl_term_b3909_1_rib_cplx. tl_term_b3909_1_rib1, no gene assigned.
- GTP C10H12N5O14P3 + 2 H2O + tl_term_b3909_1_rib_cplx -> EF-G.GDP + EF-Tu.GDP + RF1_mono_inact + RF3_mono.GDP_inact + Rrf_mono_inact + b3909 [aa] + b3909_mRNA_2 + GDP C10H12N5O11P2 + 3 H+ + lys1_tRNA + 3 Phosphate + rib_70. tl_term_b3909_1_rib2, no gene assigned.
- RF2_mono + RF3_mono.GDP + Rrf_mono + rib_70_elo2_b3909_1_cplx <-> tl_term_b3909_1_rib_cplx2. tl_term_b3909_1_rib_RF2_1, no gene assigned.
- GTP C10H12N5O14P3 + 2 H2O + tl_term_b3909_1_rib_cplx2 -> EF-G.GDP + EF-Tu.GDP + RF2_mono_inact + RF3_mono.GDP_inact + Rrf_mono_inact + b3909 [aa] + b3909_mRNA_2 + GDP C10H12N5O11P2 + 3 H+ + lys1_tRNA + 3 Phosphate + rib_70. tl_term_b3909_1_rib_RF2_2, no gene assigned.
- 9 RF1_mono + 9 RF3_mono.GDP + 9 Rrf_mono + rib_70_elo2_b3909_9_cplx <-> tl_term_b3909_9_rib_cplx. tl_term_b3909_9_rib1, no gene assigned.
- 9 GTP C10H12N5O14P3 + 18 H2O + tl_term_b3909_9_rib_cplx -> 9 EF-G.GDP + 9 EF-Tu.GDP + 9 RF1_mono_inact + 9 RF3_mono.GDP_inact + 9 Rrf_mono_inact + 9 b3909 [aa] + b3909_mRNA_2 + 9 GDP C10H12N5O11P2 + 27 H+ + 9 lys1_tRNA + 27 Phosphate + 9 rib_70. tl_term_b3909_9_rib2, no gene assigned.
- 9 RF2_mono + 9 RF3_mono.GDP + 9 Rrf_mono + rib_70_elo2_b3909_9_cplx <-> tl_term_b3909_9_rib_cplx2. tl_term_b3909_9_rib_RF2_1, no gene assigned.
- 9 GTP C10H12N5O14P3 + 18 H2O + tl_term_b3909_9_rib_cplx2 -> 9 EF-G.GDP + 9 EF-Tu.GDP + 9 RF2_mono_inact + 9 RF3_mono.GDP_inact + 9 Rrf_mono_inact + 9 b3909 [aa] + b3909_mRNA_2 + 9 GDP C10H12N5O11P2 + 27 H+ + 9 lys1_tRNA + 27 Phosphate + 9 rib_70. tl_term_b3909_9_rib_RF2_2, no gene assigned.
- 17 RF1_mono + 17 RF3_mono.GDP + 17 Rrf_mono + rib_70_elo2_b3915_17_cplx <-> tl_term_b3915_17_rib_cplx. tl_term_b3915_17_rib1, no gene assigned.
- 17 GTP C10H12N5O14P3 + 34 H2O + tl_term_b3915_17_rib_cplx -> 17 EF-G.GDP + 17 EF-Tu.GDP + 17 RF1_mono_inact + 17 RF3_mono.GDP_inact + 17 Rrf_mono_inact + 17 b3915 [aa] + b3915_mRNA_2 + 17 GDP C10H12N5O11P2 + 51 H+ + 51 Phosphate + 17 rib_70 + 17 serT_tRNA. tl_term_b3915_17_rib2, no gene assigned.
- b3915_mRNA_2 -> b3915_mRNA_1 + b3915_min_slack + b3915_max_slack. b3915_CONV2, no gene assigned.
- 17 RF2_mono + 17 RF3_mono.GDP + 17 Rrf_mono + rib_70_elo2_b3915_17_cplx <-> tl_term_b3915_17_rib_cplx2. tl_term_b3915_17_rib_RF2_1, no gene assigned.
- 17 GTP C10H12N5O14P3 + 34 H2O + tl_term_b3915_17_rib_cplx2 -> 17 EF-G.GDP + 17 EF-Tu.GDP + 17 RF2_mono_inact + 17 RF3_mono.GDP_inact + 17 Rrf_mono_inact + 17 b3915 [aa] + b3915_mRNA_2 + 17 GDP C10H12N5O11P2 + 51 H+ + 51 Phosphate + 17 rib_70 + 17 serT_tRNA. tl_term_b3915_17_rib_RF2_2, no gene assigned.
- RF1_mono + RF3_mono.GDP + Rrf_mono + rib_70_elo2_b3915_1_cplx <-> tl_term_b3915_1_rib_cplx. tl_term_b3915_1_rib1, no gene assigned.
- GTP C10H12N5O14P3 + 2 H2O + tl_term_b3915_1_rib_cplx -> EF-G.GDP + EF-Tu.GDP + RF1_mono_inact + RF3_mono.GDP_inact + Rrf_mono_inact + b3915 [aa] + b3915_mRNA_2 + GDP C10H12N5O11P2 + 3 H+ + 3 Phosphate + rib_70 + serT_tRNA. tl_term_b3915_1_rib2, no gene assigned.
- RF2_mono + RF3_mono.GDP + Rrf_mono + rib_70_elo2_b3915_1_cplx <-> tl_term_b3915_1_rib_cplx2. tl_term_b3915_1_rib_RF2_1, no gene assigned.
- GTP C10H12N5O14P3 + 2 H2O + tl_term_b3915_1_rib_cplx2 -> EF-G.GDP + EF-Tu.GDP + RF2_mono_inact + RF3_mono.GDP_inact + Rrf_mono_inact + b3915 [aa] + b3915_mRNA_2 + GDP C10H12N5O11P2 + 3 H+ + 3 Phosphate + rib_70 + serT_tRNA. tl_term_b3915_1_rib_RF2_2, no gene assigned.
- 8 RF1_mono + 8 RF3_mono.GDP + 8 Rrf_mono + rib_70_elo2_b3915_8_cplx <-> tl_term_b3915_8_rib_cplx. tl_term_b3915_8_rib1, no gene assigned.
- 8 GTP C10H12N5O14P3 + 16 H2O + tl_term_b3915_8_rib_cplx -> 8 EF-G.GDP + 8 EF-Tu.GDP + 8 RF1_mono_inact + 8 RF3_mono.GDP_inact + 8 Rrf_mono_inact + 8 b3915 [aa] + b3915_mRNA_2 + 8 GDP C10H12N5O11P2 + 24 H+ + 24 Phosphate + 8 rib_70 + 8 serT_tRNA. tl_term_b3915_8_rib2, no gene assigned.
- 8 RF2_mono + 8 RF3_mono.GDP + 8 Rrf_mono + rib_70_elo2_b3915_8_cplx <-> tl_term_b3915_8_rib_cplx2. tl_term_b3915_8_rib_RF2_1, no gene assigned.
- 8 GTP C10H12N5O14P3 + 16 H2O + tl_term_b3915_8_rib_cplx2 -> 8 EF-G.GDP + 8 EF-Tu.GDP + 8 RF2_mono_inact + 8 RF3_mono.GDP_inact + 8 Rrf_mono_inact + 8 b3915 [aa] + b3915_mRNA_2 + 8 GDP C10H12N5O11P2 + 24 H+ + 24 Phosphate + 8 rib_70 + 8 serT_tRNA. tl_term_b3915_8_rib_RF2_2, no gene assigned.
- 18 RF1_mono + 18 RF3_mono.GDP + 18 Rrf_mono + rib_70_elo2_b3916_18_cplx <-> tl_term_b3916_18_rib_cplx. tl_term_b3916_18_rib1, no gene assigned.
- 18 GTP C10H12N5O14P3 + 36 H2O + tl_term_b3916_18_rib_cplx -> 18 EF-G.GDP + 18 EF-Tu.GDP + 18 RF1_mono_inact + 18 RF3_mono.GDP_inact + 18 Rrf_mono_inact + 18 b3916 [aa] + b3916_mRNA_2 + 18 GDP C10H12N5O11P2 + 54 H+ + 54 Phosphate + 18 rib_70 + 18 tyr1_tRNA. tl_term_b3916_18_rib2, no gene assigned.
- b3916_mRNA_2 -> b3916_mRNA_1 + b3916_min_slack + b3916_max_slack. b3916_CONV2, no gene assigned.
- 18 RF2_mono + 18 RF3_mono.GDP + 18 Rrf_mono + rib_70_elo2_b3916_18_cplx <-> tl_term_b3916_18_rib_cplx2. tl_term_b3916_18_rib_RF2_1, no gene assigned.
- 18 GTP C10H12N5O14P3 + 36 H2O + tl_term_b3916_18_rib_cplx2 -> 18 EF-G.GDP + 18 EF-Tu.GDP + 18 RF2_mono_inact + 18 RF3_mono.GDP_inact + 18 Rrf_mono_inact + 18 b3916 [aa] + b3916_mRNA_2 + 18 GDP C10H12N5O11P2 + 54 H+ + 54 Phosphate + 18 rib_70 + 18 tyr1_tRNA. tl_term_b3916_18_rib_RF2_2, no gene assigned.
- RF1_mono + RF3_mono.GDP + Rrf_mono + rib_70_elo2_b3916_1_cplx <-> tl_term_b3916_1_rib_cplx. tl_term_b3916_1_rib1, no gene assigned.
- GTP C10H12N5O14P3 + 2 H2O + tl_term_b3916_1_rib_cplx -> EF-G.GDP + EF-Tu.GDP + RF1_mono_inact + RF3_mono.GDP_inact + Rrf_mono_inact + b3916 [aa] + b3916_mRNA_2 + GDP C10H12N5O11P2 + 3 H+ + 3 Phosphate + rib_70 + tyr1_tRNA. tl_term_b3916_1_rib2, no gene assigned.
- RF2_mono + RF3_mono.GDP + Rrf_mono + rib_70_elo2_b3916_1_cplx <-> tl_term_b3916_1_rib_cplx2. tl_term_b3916_1_rib_RF2_1, no gene assigned.
- GTP C10H12N5O14P3 + 2 H2O + tl_term_b3916_1_rib_cplx2 -> EF-G.GDP + EF-Tu.GDP + RF2_mono_inact + RF3_mono.GDP_inact + Rrf_mono_inact + b3916 [aa] + b3916_mRNA_2 + GDP C10H12N5O11P2 + 3 H+ + 3 Phosphate + rib_70 + tyr1_tRNA. tl_term_b3916_1_rib_RF2_2, no gene assigned.
- 9 RF1_mono + 9 RF3_mono.GDP + 9 Rrf_mono + rib_70_elo2_b3916_9_cplx <-> tl_term_b3916_9_rib_cplx. tl_term_b3916_9_rib1, no gene assigned.
- 9 GTP C10H12N5O14P3 + 18 H2O + tl_term_b3916_9_rib_cplx -> 9 EF-G.GDP + 9 EF-Tu.GDP + 9 RF1_mono_inact + 9 RF3_mono.GDP_inact + 9 Rrf_mono_inact + 9 b3916 [aa] + b3916_mRNA_2 + 9 GDP C10H12N5O11P2 + 27 H+ + 27 Phosphate + 9 rib_70 + 9 tyr1_tRNA. tl_term_b3916_9_rib2, no gene assigned.
- 9 RF2_mono + 9 RF3_mono.GDP + 9 Rrf_mono + rib_70_elo2_b3916_9_cplx <-> tl_term_b3916_9_rib_cplx2. tl_term_b3916_9_rib_RF2_1, no gene assigned.
- 9 GTP C10H12N5O14P3 + 18 H2O + tl_term_b3916_9_rib_cplx2 -> 9 EF-G.GDP + 9 EF-Tu.GDP + 9 RF2_mono_inact + 9 RF3_mono.GDP_inact + 9 Rrf_mono_inact + 9 b3916 [aa] + b3916_mRNA_2 + 9 GDP C10H12N5O11P2 + 27 H+ + 27 Phosphate + 9 rib_70 + 9 tyr1_tRNA. tl_term_b3916_9_rib_RF2_2, no gene assigned.
- 19 RF1_mono + 19 RF3_mono.GDP + 19 Rrf_mono + rib_70_elo2_b3917_19_cplx <-> tl_term_b3917_19_rib_cplx. tl_term_b3917_19_rib1, no gene assigned.
- 19 GTP C10H12N5O14P3 + 38 H2O + tl_term_b3917_19_rib_cplx -> 19 EF-G.GDP + 19 EF-Tu.GDP + 19 RF1_mono_inact + 19 RF3_mono.GDP_inact + 19 Rrf_mono_inact + 19 arg1_tRNA + 19 b3917 [aa] + b3917_mRNA_2 + 19 GDP C10H12N5O11P2 + 57 H+ + 57 Phosphate + 19 rib_70. tl_term_b3917_19_rib2, no gene assigned.
- b3917_mRNA_2 -> b3917_mRNA_1 + b3917_min_slack + b3917_max_slack. b3917_CONV2, no gene assigned.
- RF1_mono + RF3_mono.GDP + Rrf_mono + rib_70_elo2_b3917_1_cplx <-> tl_term_b3917_1_rib_cplx. tl_term_b3917_1_rib1, no gene assigned.
- GTP C10H12N5O14P3 + 2 H2O + tl_term_b3917_1_rib_cplx -> EF-G.GDP + EF-Tu.GDP + RF1_mono_inact + RF3_mono.GDP_inact + Rrf_mono_inact + arg1_tRNA + b3917 [aa] + b3917_mRNA_2 + GDP C10H12N5O11P2 + 3 H+ + 3 Phosphate + rib_70. tl_term_b3917_1_rib2, no gene assigned.
- 9 RF1_mono + 9 RF3_mono.GDP + 9 Rrf_mono + rib_70_elo2_b3917_9_cplx <-> tl_term_b3917_9_rib_cplx. tl_term_b3917_9_rib1, no gene assigned.